PHAs Metabolism in an organism or community that the file does not name
Subsystem of SRR9275277.asm1 (Gibbons-Lab/2021_microbiome_course_data), a genome-scale metabolic model of an organism or community that the file does not name. It holds 94 reactions and 3 genes.
The model file names no subsystems; reactions are grouped by the subsystem or pathway that their identifiers have in BiGG, VMH, KEGG or MetaCyc, so a group may be only a fragment of its pathway.

reaction | equation | compartment | EC | gene rule | PMID
3 Hydroxyacyl ACPCoA Transacylase | (R)-3-Hydroxyoctanoyl-[acyl-carrier protein] + Coenzyme A ⇌ Acyl carrier protein + (R)-Hydroxyoctanoyl-CoA | cytosol | - | - | -
3 hydroxyacyl Coa dehydratase   3R  3 hydroxyoctanoyl CoA | (R)-Hydroxyoctanoyl-CoA ⇌ H2O + Trans-Oct-2-enoyl-CoA | cytosol | - | k141_46_41 | -
R hydroxy acyl CoA thioesterase  C80 | (R)-Hydroxyoctanoyl-CoA + H2O → 3 hydroxyoctanoic acid + Coenzyme A + H+ | cytosol | - | - | -
R 3 Hydroxyacid Acyl CoA Synthetase  C80 | 3 hydroxyoctanoic acid + ATP + Coenzyme A → (R)-Hydroxyoctanoyl-CoA + AMP + Diphosphate | cytosol | - | k141_11_4 | -
3R  3 Hydroxyacyl CoANADP oxidoreductase | 3-Oxooctanoyl-CoA + H+ + Nicotinamide adenine dinucleotide phosphate - reduced ⇌ (R)-Hydroxyoctanoyl-CoA + Nicotinamide adenine dinucleotide phosphate | cytosol | 1.1.1.36 | k141_11_128 | -
R 3 Hydroxyacid Acyl CoA Synthetase  C40 | ATP + (R)-3-Hydroxybutanoate + Coenzyme A → (R)-3-Hydroxybutyryl-CoA + AMP + Diphosphate | cytosol | - | k141_11_4 | -
3R  3 Hydroxyacyl CoANADP oxidoreductase | 3-Oxodecanoyl-CoA + H+ + Nicotinamide adenine dinucleotide phosphate - reduced ⇌ (R)-Hydroxydecanoyl-CoA + Nicotinamide adenine dinucleotide phosphate | cytosol | 1.1.1.36 | k141_11_128 | -
3 hydroxyacyl Coa dehydratase   3R  3 hydroxydecanoyl CoA | (R)-Hydroxydecanoyl-CoA ⇌ Trans-Dec-2-enoyl-CoA + H2O | cytosol | - | k141_46_41 | -
R hydroxy acyl CoA thioesterase  C100 | (R)-Hydroxydecanoyl-CoA + H2O → 3 hydroxydecanoic acid + Coenzyme A + H+ | cytosol | - | - | -
R 3 Hydroxyacid Acyl CoA Synthetase  C100 | 3 hydroxydecanoic acid + ATP + Coenzyme A → (R)-Hydroxydecanoyl-CoA + AMP + Diphosphate | cytosol | - | k141_11_4 | -
R  Hydroxyacyl CoANADP oxidoreductase | 3-Oxododecanoyl-CoA + H+ + Nicotinamide adenine dinucleotide phosphate - reduced ⇌ (R)-3-Hydroxydodecanoyl-CoA + Nicotinamide adenine dinucleotide phosphate | cytosol | - | k141_11_128 | -
3 hydroxyacyl Coa dehydratase   3R  3 hydroxydodecanoyl CoA | (R)-3-Hydroxydodecanoyl-CoA ⇌ Trans-Dodec-2-enoyl-CoA + H2O | cytosol | - | k141_46_41 | -
R hydroxy acyl CoA thioesterase  C120 | (R)-3-Hydroxydodecanoyl-CoA + H2O → 3 Hydroxydodecanoic acid + Coenzyme A + H+ | cytosol | - | - | -
R 3 Hydroxyacid Acyl CoA Synthetase  C120 | 3 Hydroxydodecanoic acid + ATP + Coenzyme A → (R)-3-Hydroxydodecanoyl-CoA + AMP + Diphosphate | cytosol | - | k141_11_4 | -
R  Hydroxyacyl CoANADP oxidoreductase | 3 oxo 5Z dodedecenyl CoA + H+ + Nicotinamide adenine dinucleotide phosphate - reduced ⇌ (R)-Hydroxydodecanoyl-5-en-CoA + Nicotinamide adenine dinucleotide phosphate | cytosol | - | k141_11_128 | -
3 hydroxyacyl Coa dehydratase   3R  3 hydroxy  5Z  dodedecenyl CoA | (R)-Hydroxydodecanoyl-5-en-CoA ⇌ Trans cis dodedeca 2 5 dienoyl CoA + H2O | cytosol | - | k141_46_41 | -
R hydroxy acyl CoA thioesterase  C121 | (R)-Hydroxydodecanoyl-5-en-CoA + H2O → 3 Hydroxydodecanoic 5 en acid + Coenzyme A + H+ | cytosol | - | - | -
R 3 Hydroxyacid Acyl CoA Synthetase  C121 | 3 Hydroxydodecanoic 5 en acid + ATP + Coenzyme A → (R)-Hydroxydodecanoyl-5-en-CoA + AMP + Diphosphate | cytosol | - | k141_11_4 | -
R  Hydroxyacyl CoANADP oxidoreductase | 3 oxo 6Z dodedecenyl CoA + H+ + Nicotinamide adenine dinucleotide phosphate - reduced ⇌ 3 hydroxy 6Z dodedecenyl CoA + Nicotinamide adenine dinucleotide phosphate | cytosol | - | k141_11_128 | -
3 hydroxyacyl Coa dehydratase   R  3 hydroxy  6Z  dodedecenyl CoA | 3 hydroxy 6Z dodedecenyl CoA ⇌ Trans cis dodedec 2 6 dienoyl CoA + H2O | cytosol | - | k141_46_41 | -
R hydroxy acyl CoA thioesterase  C121d6 | 3 hydroxy 6Z dodedecenyl CoA + H2O → 3 Hydroxydodecanoic 6 en acid + Coenzyme A + H+ | cytosol | - | - | -
R 3 Hydroxyacid Acyl CoA Synthetase  C121d6 | 3 Hydroxydodecanoic 6 en acid + ATP + Coenzyme A → 3 hydroxy 6Z dodedecenyl CoA + AMP + Diphosphate | cytosol | - | k141_11_4 | -
3R  3 Hydroxyacyl CoANADP oxidoreductase | 3-Oxotetradecanoyl-CoA + H+ + Nicotinamide adenine dinucleotide phosphate - reduced ⇌ (R)-3-hydroxytetradecanoyl-coa + Nicotinamide adenine dinucleotide phosphate | cytosol | 1.1.1.36 | k141_11_128 | -
3 hydroxyacyl Coa dehydratase   3R  3 hydroxytetradecanoyl CoA | (R)-3-hydroxytetradecanoyl-coa ⇌ H2O + Trans-Tetradec-2-enoyl-CoA | cytosol | - | k141_46_41 | -
R hydroxy acyl CoA thioesterase  C140 | (R)-3-hydroxytetradecanoyl-coa + H2O → 3 Hydroxytetradecanoic acid + Coenzyme A + H+ | cytosol | - | - | -
R 3 Hydroxyacid Acyl CoA Synthetase  C140 | 3 Hydroxytetradecanoic acid + ATP + Coenzyme A → (R)-3-hydroxytetradecanoyl-coa + AMP + Diphosphate | cytosol | - | k141_11_4 | -
R  Hydroxyacyl CoANADP oxidoreductase | 3 oxo 5Z tetradecenyl CoA + H+ + Nicotinamide adenine dinucleotide phosphate - reduced ⇌ 3 hydroxy 5Z tetradecenyl CoA + Nicotinamide adenine dinucleotide phosphate | cytosol | - | k141_11_128 | -
3 hydroxyacyl Coa dehydratase   3R  3 hydroxy  5Z  tetradecenyl CoA | 3 hydroxy 5Z tetradecenyl CoA ⇌ H2O + Trans cis tetradeca 2 5 dienoyl CoA | cytosol | - | k141_46_41 | -
R hydroxy acyl CoA thioesterase  C141 | 3 hydroxy 5Z tetradecenyl CoA + H2O → 3 hydroxy 5Z tetradecenic acid + Coenzyme A + H+ | cytosol | - | - | -
R 3 Hydroxyacid Acyl CoA Synthetase  C141 | 3 hydroxy 5Z tetradecenic acid + ATP + Coenzyme A → 3 hydroxy 5Z tetradecenyl CoA + AMP + Diphosphate | cytosol | - | k141_11_4 | -
R  Hydroxyacyl CoANADP oxidoreductase | 3 oxo 7Z tetradecenyl CoA + H+ + Nicotinamide adenine dinucleotide phosphate - reduced ⇌ (R)-3-hydroxy-cis-myristol-7-eoyl-CoA + Nicotinamide adenine dinucleotide phosphate | cytosol | - | k141_11_128 | -
3 hydroxyacyl Coa dehydratase   3R  3 hydroxy  7Z  tetradecenyl CoA | (R)-3-hydroxy-cis-myristol-7-eoyl-CoA ⇌ H2O + Trans cis tetradeca 2 7 dienoyl CoA | cytosol | - | k141_46_41 | -
R hydroxy acyl CoA thioesterase  C141 | (R)-3-hydroxy-cis-myristol-7-eoyl-CoA + H2O → 3 hydroxy cis myristol 7 en + Coenzyme A + H+ | cytosol | - | - | -
R 3 Hydroxyacid Acyl CoA Synthetase  C141 | 3 hydroxy cis myristol 7 en + ATP + Coenzyme A → (R)-3-hydroxy-cis-myristol-7-eoyl-CoA + AMP + Diphosphate | cytosol | - | k141_11_4 | -
R  Hydroxyacyl CoANADP oxidoreductase | 3 oxo 5Z 8Z tetradec dienyl CoA + H+ + Nicotinamide adenine dinucleotide phosphate - reduced ⇌ 3 hydroxy 5Z 8Z tetradecedienyl CoA + Nicotinamide adenine dinucleotide phosphate | cytosol | - | k141_11_128 | -
3 hydroxyacyl Coa dehydratase   3R  3 hydroxy 5Z 8Z  tetradecedienyl CoA | 3 hydroxy 5Z 8Z tetradecedienyl CoA ⇌ H2O + Trans cis cis tetradec 2 5 8 trienoyl CoA | cytosol | - | k141_46_41 | -
R hydroxy acyl CoA thioesterase  C142 | 3 hydroxy 5Z 8Z tetradecedienyl CoA + H2O → 3 hydroxy 5Z 8Z tetradecedienic acid + Coenzyme A + H+ | cytosol | - | - | -
R 3 Hydroxyacid Acyl CoA Synthetase  C142 | 3 hydroxy 5Z 8Z tetradecedienic acid + ATP + Coenzyme A → 3 hydroxy 5Z 8Z tetradecedienyl CoA + AMP + Diphosphate | cytosol | - | k141_11_4 | -
3R  3 Hydroxyacyl CoANADP oxidoreductase | 3-Oxohexanoyl-CoA + H+ + Nicotinamide adenine dinucleotide phosphate - reduced ⇌ (R)-Hydroxyhexanoyl-CoA + Nicotinamide adenine dinucleotide phosphate | cytosol | 1.1.1.36 | k141_11_128 | -
3 hydroxyacyl Coa dehydratase   3R  3 hydroxyhexanoyl CoA | (R)-Hydroxyhexanoyl-CoA ⇌ H2O + Trans-Hex-2-enoyl-CoA | cytosol | - | k141_46_41 | -
R hydroxy acyl CoA thioesterase  C60 | (R)-Hydroxyhexanoyl-CoA + H2O → 3 hydroxyhexanoic acid + Coenzyme A + H+ | cytosol | - | - | -
R 3 Hydroxyacid Acyl CoA Synthetase  C60 | 3 hydroxyhexanoic acid + ATP + Coenzyme A → (R)-Hydroxyhexanoyl-CoA + AMP + Diphosphate | cytosol | - | k141_11_4 | -
3R  3 Hydroxyacyl CoANADP oxidoreductase | 3 oxoheptanoyl CoA + H+ + Nicotinamide adenine dinucleotide phosphate - reduced ⇌ 3 Hydroxyheptanoyl CoA + Nicotinamide adenine dinucleotide phosphate | cytosol | - | k141_11_128 | -
3 hydroxyacyl Coa dehydratase   3R  3 hydroxyheptanoyl CoA | 3 Hydroxyheptanoyl CoA ⇌ H2O + Hep 2 enoyl CoA | cytosol | - | k141_46_41 | -
R hydroxy acyl CoA thioesterase  C70 | 3 Hydroxyheptanoyl CoA + H2O → 3 hydroxyheptanoic acid + Coenzyme A + H+ | cytosol | - | - | -
R 3 Hydroxyacid Acyl CoA Synthetase  C70 | 3 hydroxyheptanoic acid + ATP + Coenzyme A → 3 Hydroxyheptanoyl CoA + AMP + Diphosphate | cytosol | - | k141_11_4 | -
3R  3 Hydroxyacyl CoANADP oxidoreductase | 3 Oxononanoyl CoA + H+ + Nicotinamide adenine dinucleotide phosphate - reduced ⇌ 3 Hydroxynonanoyl CoA + Nicotinamide adenine dinucleotide phosphate | cytosol | - | k141_11_128 | -
3 hydroxyacyl Coa dehydratase   3R  3 hydroxynonanoyl CoA | 3 Hydroxynonanoyl CoA ⇌ H2O + Nona 2 enoyl CoA | cytosol | - | k141_46_41 | -
R hydroxy acyl CoA thioesterase  C90 | 3 Hydroxynonanoyl CoA + H2O → 3 hydroxynonanoic acid + Coenzyme A + H+ | cytosol | - | - | -
R 3 Hydroxyacid Acyl CoA Synthetase  C90 | 3 hydroxynonanoic acid + ATP + Coenzyme A → 3 Hydroxynonanoyl CoA + AMP + Diphosphate | cytosol | - | k141_11_4 | -
R  Hydroxyacyl CoANADP oxidoreductase | 3 Oxophenyldecanoyl CoA + H+ + Nicotinamide adenine dinucleotide phosphate - reduced ⇌ 3 Hydroxyphenyldecanoyl CoA + Nicotinamide adenine dinucleotide phosphate | cytosol | - | k141_11_128 | -
3 hydroxyacyl Coa dehydratase   3R  3 hydroxyphenyldecanoyl CoA | 3 Hydroxyphenyldecanoyl CoA ⇌ H2O + Phenyl deca 2 enoyl CoA | cytosol | - | k141_46_41 | -
R hydroxy phenyl acyl CoA thioesterase  Phenyl C100 | 3 Hydroxyphenyldecanoyl CoA + H2O → 3 Hydroxy 10 phenyldecanoic acid + Coenzyme A + H+ | cytosol | - | - | -
R 3 Hydroxyacid Acyl CoA Synthetase  Phenyl C100 | 3 Hydroxy 10 phenyldecanoic acid + ATP + Coenzyme A → 3 Hydroxyphenyldecanoyl CoA + AMP + Diphosphate | cytosol | - | k141_11_4 | -
R  Hydroxyacyl CoANADP oxidoreductase | 3 Oxophenylbutanoyl CoA + H+ + Nicotinamide adenine dinucleotide phosphate - reduced ⇌ 3 Hydroxyphenylbutanoyl CoA + Nicotinamide adenine dinucleotide phosphate | cytosol | - | k141_11_128 | -
3 hydroxyacyl Coa dehydratase   3R  3 hydroxyphenylbutanoyl CoA | 3 Hydroxyphenylbutanoyl CoA ⇌ H2O + 4 Phenyl but 2 enoyl CoA | cytosol | - | k141_46_41 | -
R hydroxy phenyl acyl CoA thioesterase  Phenyl C40 | 3 Hydroxyphenylbutanoyl CoA + H2O → 3 Hydroxyphenylbutanoic acid + Coenzyme A + H+ | cytosol | - | - | -
R 3 Hydroxyacid Acyl CoA Synthetase  Phenyl C40 | 3 Hydroxyphenylbutanoic acid + ATP + Coenzyme A → 3 Hydroxyphenylbutanoyl CoA + AMP + Diphosphate | cytosol | - | k141_11_4 | -
R  Hydroxyacyl CoANADP oxidoreductase | 3 Oxophenylpentanoyl CoA + H+ + Nicotinamide adenine dinucleotide phosphate - reduced ⇌ 3 Hydroxyphenylpentanoyl CoA + Nicotinamide adenine dinucleotide phosphate | cytosol | - | k141_11_128 | -
3 hydroxyacyl Coa dehydratase   3R  3 hydroxyphenylpentanoyl CoA | 3 Hydroxyphenylpentanoyl CoA ⇌ H2O + Phenyl pent 2 enoyl CoA | cytosol | - | k141_46_41 | -
R hydroxy phenyl acyl CoA thioesterase  Phenyl C50 | 3 Hydroxyphenylpentanoyl CoA + H2O → 3 Hydroxy 5 phenylpentanoic acic + Coenzyme A + H+ | cytosol | - | - | -
R 3 Hydroxyacid Acyl CoA Synthetase  Phenyl C50 | 3 Hydroxy 5 phenylpentanoic acic + ATP + Coenzyme A → 3 Hydroxyphenylpentanoyl CoA + AMP + Diphosphate | cytosol | - | k141_11_4 | -
R  Hydroxyacyl CoANADP oxidoreductase | 3 Oxophenylhexanoyl CoA + H+ + Nicotinamide adenine dinucleotide phosphate - reduced ⇌ 3 Hydroxyphenylhexanoyl CoA + Nicotinamide adenine dinucleotide phosphate | cytosol | - | k141_11_128 | -
3 hydroxyacyl Coa dehydratase   3R  3 hydroxyphenylhexanoyl CoA | 3 Hydroxyphenylhexanoyl CoA ⇌ H2O + Phenyl hexa 2 enoyl CoA | cytosol | - | k141_46_41 | -
R hydroxy phenyl acyl CoA thioesterase  Phenyl C60 | 3 Hydroxyphenylhexanoyl CoA + H2O → 3 Hydroxy 6 phenylhexanoic acid + Coenzyme A + H+ | cytosol | - | - | -
R 3 Hydroxyacid Acyl CoA Synthetase  Phenyl C60 | 3 Hydroxy 6 phenylhexanoic acid + ATP + Coenzyme A → 3 Hydroxyphenylhexanoyl CoA + AMP + Diphosphate | cytosol | - | k141_11_4 | -
R  Hydroxyacyl CoANADP oxidoreductase | 3 Oxophenylheptanoyl CoA + H+ + Nicotinamide adenine dinucleotide phosphate - reduced ⇌ 3 Hydroxyphenylheptanoyl CoA + Nicotinamide adenine dinucleotide phosphate | cytosol | - | k141_11_128 | -
3 hydroxyacyl Coa dehydratase   3R  3 hydroxyphenylheptanoyl CoA | 3 Hydroxyphenylheptanoyl CoA ⇌ H2O + Phenyl hepta 2 enoyl CoA | cytosol | - | k141_46_41 | -
R hydroxy phenyl acyl CoA thioesterase  Phenyl C70 | 3 Hydroxyphenylheptanoyl CoA + H2O → 3 Hydroxy 7 phenylheptanoic acid + Coenzyme A + H+ | cytosol | - | - | -
R 3 Hydroxyacid Acyl CoA Synthetase  Phenyl C70 | 3 Hydroxy 7 phenylheptanoic acid + ATP + Coenzyme A → 3 Hydroxyphenylheptanoyl CoA + AMP + Diphosphate | cytosol | - | k141_11_4 | -
R  Hydroxyacyl CoANADP oxidoreductase | 3 Oxophenyloctanoyl CoA + H+ + Nicotinamide adenine dinucleotide phosphate - reduced ⇌ 3 Hydroxyphenyloctanoyl CoA + Nicotinamide adenine dinucleotide phosphate | cytosol | - | k141_11_128 | -
3 hydroxyacyl Coa dehydratase   3R  3 hydroxyphenyloctanoyl CoA | 3 Hydroxyphenyloctanoyl CoA ⇌ H2O + Phenyl octa 2 enoyl CoA | cytosol | - | k141_46_41 | -
R hydroxy phenyl acyl CoA thioesterase  Phenyl C80 | 3 Hydroxyphenyloctanoyl CoA + H2O → 3 Hydroxy 8 phenyloctanoic acid + Coenzyme A + H+ | cytosol | - | - | -
R 3 Hydroxyacid Acyl CoA Synthetase  Phenyl C80 | 3 Hydroxy 8 phenyloctanoic acid + ATP + Coenzyme A → 3 Hydroxyphenyloctanoyl CoA + AMP + Diphosphate | cytosol | - | k141_11_4 | -
R  Hydroxyacyl CoANADP oxidoreductase | 3 Oxophenylnonanoyl CoA + H+ + Nicotinamide adenine dinucleotide phosphate - reduced ⇌ 3 Hydroxyphenylnonanoyl CoA + Nicotinamide adenine dinucleotide phosphate | cytosol | - | k141_11_128 | -
3 hydroxyacyl Coa dehydratase   3R  3 hydroxyphenylnonanoyl CoA | 3 Hydroxyphenylnonanoyl CoA ⇌ H2O + Phenyl nona 2 enoyl CoA | cytosol | - | k141_46_41 | -
R hydroxy phenyl acyl CoA thioesterase  Phenyl C90 | 3 Hydroxyphenylnonanoyl CoA + H2O → 3 Hydroxy 9 phenylnonanoic acid + Coenzyme A + H+ | cytosol | - | - | -
R 3 Hydroxyacid Acyl CoA Synthetase  Phenyl C90 | 3 Hydroxy 9 phenylnonanoic acid + ATP + Coenzyme A → 3 Hydroxyphenylnonanoyl CoA + AMP + Diphosphate | cytosol | - | k141_11_4 | -
R  Hydroxyacyl CoANADP oxidoreductase | 3 Oxo 6 acetylthiohexanoyl CoA + H+ + Nicotinamide adenine dinucleotide phosphate - reduced ⇌ 3 Hydroxy 6 acetylthiohexanoyl CoA + Nicotinamide adenine dinucleotide phosphate | cytosol | - | k141_11_128 | -
3 hydroxyacyl Coa dehydratase   3R  3 hydroxy 6 acetylthiohexanoyl CoA | 3 Hydroxy 6 acetylthiohexanoyl CoA ⇌ 6 acetylthiohex 2 enoyl CoA + H2O | cytosol | - | k141_46_41 | -
R hydroxy acetylthio acyl CoA thioesterase  Acetylthio C60 | 3 Hydroxy 6 acetylthiohexanoyl CoA + H2O → 3 Hydroxy 6acetylthiohexanoic acid + Coenzyme A + H+ | cytosol | - | - | -
R 3 Hydroxyacid Acyl CoA Synthetase  Acetylthio C60 | 3 Hydroxy 6acetylthiohexanoic acid + ATP + Coenzyme A → 3 Hydroxy 6 acetylthiohexanoyl CoA + AMP + Diphosphate | cytosol | - | k141_11_4 | -
R 3 Hydroxyacid Acyl CoA Synthetase  C101 | 3 Hydroxy 4Z decenic acid + ATP + Coenzyme A → 3 Hydroxy 4Z decenoyl CoA + AMP + Diphosphate | cytosol | - | k141_11_4 | -
3 hydroxyacyl Coa dehydratase   R  3 hydroxy  4Z  decenyl CoA | 3 Hydroxy 4Z decenoyl CoA ⇌ 2 trans 4 cis decadienoyl CoA + H2O | cytosol | - | k141_46_41 | -
R hydroxy phenyl acyl CoA thioesterase  C101 | 3 Hydroxy 4Z decenoyl CoA + H2O → 3 Hydroxy 4Z decenic acid + Coenzyme A + H+ | cytosol | - | - | -
R 3 Hydroxyacid Acyl CoA Synthetase  C160 | 3 Hydroxyhexadecanoic acid + ATP + Coenzyme A → 3 Hydroxyhexadecanoyl CoA + AMP + Diphosphate | cytosol | - | k141_11_4 | -
3 hydroxyacyl Coa dehydratase   3R  3 hydroxyhexadecanoyl CoA | 3 Hydroxyhexadecanoyl CoA ⇌ H2O + Trans-Hexadec-2-enoyl-CoA | cytosol | - | k141_46_41 | -
R hydroxy acyl CoA thioesterase  C160 | 3 Hydroxyhexadecanoyl CoA + H2O → 3 Hydroxyhexadecanoic acid + Coenzyme A + H+ | cytosol | - | - | -
R 3 Hydroxyacid Acyl CoA Synthetase  C50 | 3 Hydroxypentanoic acid + ATP + Coenzyme A → 3 Hydroxpypentoyl CoA + AMP + Diphosphate | cytosol | - | k141_11_4 | -
3 hydroxyacyl Coa dehydratase   3R  3 hydroxypentanoyl CoA | 3 Hydroxpypentoyl CoA ⇌ H2O + Pent-2-enoyl-CoA | cytosol | - | k141_46_41 | -
R hydroxy acyl CoA thioesterase  C50 | 3 Hydroxpypentoyl CoA + H2O → 3 Hydroxypentanoic acid + Coenzyme A + H+ | cytosol | - | - | -
R 3 Hydroxyacid Acyl CoA Synthetase  Acetylthio C40 | 3 Hydroxy 4 acetylthiobutanoic acid + ATP + Coenzyme A → 3 Hydroxy 4 acetylthiobutanyl CoA + AMP + Diphosphate | cytosol | - | k141_11_4 | -
3 hydroxyacyl Coa dehydratase   3R  3 hydroxy 4 acetylthiobutanoyl CoA | 3 Hydroxy 4 acetylthiobutanyl CoA ⇌ 4 acetylthiobut 2 enoyl CoA + H2O | cytosol | - | k141_46_41 | -
R hydroxy acetylthio acyl CoA thioesterase  Acetylthio C40 | 3 Hydroxy 4 acetylthiobutanyl CoA + H2O → 3 Hydroxy 4 acetylthiobutanoic acid + Coenzyme A + H+ | cytosol | - | - | -